One subsystem of Model Exported from COBRA Toolbox (emilpaulitz/PCM), a genome-scale metabolic model of Arabidopsis thaliana: 9 reactions and 14 genes.

- Adenosine 5-triphosphate + Coenzyme A + Acetate => Diphosphate, Pyrophosphate + Adenosine 5-monophosphate + [FA0705] CoA 2:0 [Acetyl coenzyme A] in the chloroplast. Acetate:CoA ligase (AMP-forming) (EC 6.2.1.1), encoded by LOC112286963.
- H2O, water + [FA0705] CoA 2:0 [Acetyl coenzyme A] + Oxaloacetate => Coenzyme A + H+, proton + Citrate in the chloroplast. acetyl-CoA:oxaloacetate C-acetyltransferase (thioester-hydrolysing) (EC 2.3.3.1, 2.3.3.3, 2.3.3.5, 2.3.3.16), no gene assigned.
- alpha-Ketoglutarate, 2-Oxoglutarate + Glutamine + 2 H+, proton + 2 Reduced ferredoxin => 2 Glutamate + 2 Oxidized ferredoxin in the chloroplast. L-glutamate:ferredoxin oxidoreductase (transaminating) (EC 1.4.7.1), encoded by LOC112283025 or LOC112284730 or LOC112286024 or LOC112291706 or LOC112293678.
- Citrate <=> H2O, water + cis-Aconitate in the chloroplast. citrate hydro-lyase (cis-aconitate-forming) (EC 4.2.1.3), encoded by LOC112292378 or LOC112292402.
- Isocitrate <=> H2O, water + cis-Aconitate in the chloroplast. isocitrate hydro-lyase (cis-aconitate-forming) (EC 4.2.1.3), encoded by LOC112292378 or LOC112292402.
- H2O, water + 10-Formyltetrahydrofolate => Formate + H+, proton + 5,6,7,8-Tetrahydrofolate in the chloroplast. 10-formyltetrahydrofolate amidohydrolase (EC 3.5.1.10), encoded by GRMZM2G019437_T03.CDS or GRMZM2G155626_T01.CDS or GRMZM2G019437_T01.CDS or GRMZM2G019437_T02.CDS or GRMZM2G168281_T01.CDS. Evidence and GPR from Uniprot or BRENDA
- Nicotinamide adenine dinucleotide - reduced + Hydroxypyruvate => Nicotinamide adenine dinucleotide + Glycerate in the chloroplast. D-glycerate:NAD+ 2-oxidoreductase (EC 1.1.1.26, 1.1.1.29, 1.1.1.81), no gene assigned. Imported from aragem model, gpr from Uniprot
- 2 Hydrogen peroxide => 2 H2O, water + O2, oxygen in the chloroplast. hydrogen-peroxide:hydrogen-peroxide oxidoreductase (EC 1.11.1.21, 1.11.1.6), no gene assigned. Imported from aragem model, gpr from Uniprot
- Nicotinamide adenine dinucleotide phosphate - reduced + Hydroxypyruvate => Nicotinamide adenine dinucleotide phosphate + Glycerate in the chloroplast. D-glycerate:NADP+ 2-oxidoreductase (EC 1.1.1.79, 1.1.1.81), encoded by GLYR2 [At1g17650]. Imported from aragem model, gpr from Uniprot

Subsystem: Glyoxylate and dicarboxylate metabolism